Pathway: Lysine degradation - Escherichia coli O78:H11:K80 H10407 (ETEC)
KEGG pathway elh00310
Organism: Escherichia coli O78:H11:K80 H10407 (ETEC) (Prokaryotes > Bacteria > Enterobacteria > Escherichia)
The steps and any description are KEGG's general ones. This genome's genes are matched to them by orthology.
Class: Metabolism > Amino acid metabolism

[Lysine degradation, bacteria, L-lysine => succinate (module M00956, complete in this genome)]
1) L-Lysine => Cadaverine. L-Lysine <=> Cadaverine + CO2 (R00462, EC 4.1.1.18). Catalysed by lysine decarboxylase: ETEC_0181, ETEC_4442.
2) Cadaverine => 5-Aminopentanal. Cadaverine + 2-Oxoglutarate <=> 5-Aminopentanal + L-Glutamate (R12214, EC 2.6.1.82). Catalysed by putrescine aminotransferase: ETEC_3343.
3) 5-Aminopentanal => 5-Aminopentanoate. 5-Aminopentanal + NAD+ + H2O <=> 5-Aminopentanoate + NADH + H+ (R12215, EC 1.2.1.19). Catalysed by aminobutyraldehyde dehydrogenase: ETEC_1515.
4) 5-Aminopentanoate <=> 5-Oxopentanoate. 5-Aminopentanoate + 2-Oxoglutarate <=> 5-Oxopentanoate + L-Glutamate (R02274, EC 2.6.1.48). Catalysed by 4-aminobutyrate aminotransferase / (S)-3-amino-2-methylpropionate transaminase / 5-aminovalerate transaminase: ETEC_2859.
5) 5-Oxopentanoate <=> Glutarate. 5-Oxopentanoate + NAD+ + H2O <=> Glutarate + NADH + H+ (R02401, EC 1.2.1.20). Catalysed by succinate-semialdehyde dehydrogenase / glutarate-semialdehyde dehydrogenase: ETEC_2858.
6) Glutarate + 2-Oxoglutarate => (S)-2-Hydroxyglutarate + Succinate. Glutarate + 2-Oxoglutarate + Oxygen <=> (S)-2-Hydroxyglutarate + Succinate + CO2 (R12216, EC 1.14.11.64). Catalysed by glutarate dioxygenase: ETEC_2856.
7) (S)-2-Hydroxyglutarate => 2-Oxoglutarate. (S)-2-Hydroxyglutarate + Quinone <=> 2-Oxoglutarate + Hydroquinone (R12217, EC 1.1.5.13). Catalysed by (S)-2-hydroxyglutarate dehydrogenase: ETEC_2857.

[Lysine degradation, bacteria, L-lysine => glutarate => succinate/acetyl-CoA (module M00957, partly present)]
1) L-Lysine => 5-Aminopentanamide. Reaction R00449. No gene is listed for this step.
2) 5-Aminopentanamide => 5-Aminopentanoate. Reaction R02273. No gene is listed for this step.
3) 5-Aminopentanoate <=> 5-Oxopentanoate. Reaction R02274 (ETEC_2859), as in step 4 of module M00956.
4) 5-Oxopentanoate <=> Glutarate. Reaction R02401 (ETEC_2858), as in step 5 of module M00956.
5) Glutarate + 2-Oxoglutarate => (S)-2-Hydroxyglutarate + Succinate. Reaction R12216 (ETEC_2856), as in step 6 of module M00956.
6) (S)-2-Hydroxyglutarate => 2-Oxoglutarate. Reaction R12217 (ETEC_2857), as in step 7 of module M00956.
7) From the product of step 4: Glutarate => Glutaryl-CoA. Reaction R13035. No gene is listed for this step.
8) Glutaryl-CoA => Crotonoyl-CoA. Reaction R02488. No gene is listed for this step.
9) Crotonoyl-CoA => (S)-3-Hydroxybutanoyl-CoA. (S)-3-Hydroxybutanoyl-CoA <=> Crotonoyl-CoA + H2O (R03026, EC 4.2.1.17). Catalysed by enoyl-CoA hydratase: ETEC_1468; 3-hydroxyacyl-CoA dehydrogenase / enoyl-CoA hydratase / 3-hydroxybutyryl-CoA epimerase: ETEC_2476; 3-hydroxyacyl-CoA dehydrogenase / enoyl-CoA hydratase / 3-hydroxybutyryl-CoA epimerase / enoyl-CoA isomerase: ETEC_4121.
10) (S)-3-Hydroxybutanoyl-CoA <=> Acetoacetyl-CoA. (S)-3-Hydroxybutanoyl-CoA + NAD+ <=> Acetoacetyl-CoA + NADH + H+ (R01975, EC 1.1.1.35). Catalysed by 3-hydroxyacyl-CoA dehydrogenase / enoyl-CoA hydratase / 3-hydroxybutyryl-CoA epimerase: ETEC_2476; 3-hydroxyacyl-CoA dehydrogenase / enoyl-CoA hydratase / 3-hydroxybutyryl-CoA epimerase / enoyl-CoA isomerase: ETEC_4121.
11) Acetoacetyl-CoA => Acetyl-CoA. 2 Acetyl-CoA <=> CoA + Acetoacetyl-CoA (R00238, EC 2.3.1.9). Catalysed by acetyl-CoA C-acetyltransferase: ETEC_2358, ETEC_3031.

[Further reactions]
  L-Lysine <=> D-Lysine (R00460, EC 5.1.1.10). Catalysed by amino-acid racemase: ETEC_3027.
  2-Oxoadipate => (R)-2-Hydroxyglutarate. 2-Oxoadipate + Oxygen <=> (R)-2-Hydroxyglutarate + CO2 (R13011, EC 1.13.11.93). Catalysed by 2-oxoadipate dioxygenase/decarboxylase: ETEC_1495.
  (R)-2-Hydroxyglutarate <=> 2-Oxoglutarate (R13036, EC 1.1.-.-). Catalysed by (R)-2-hydroxyglutarate dehydrogenase: ETEC_1720.
  [Dihydrolipoyllysine-residue succinyltransferase] S-glutaryldihydrolipoyllysine => Glutaryl-CoA. Glutaryl-CoA + Enzyme N6-(dihydrolipoyl)lysine <=> CoA + [Dihydrolipoyllysine-residue succinyltransferase] S-glutaryldihydrolipoyllysine (R02571, EC 2.3.1.61). Catalysed by 2-oxoglutarate dehydrogenase E2 component (dihydrolipoamide succinyltransferase): ETEC_0737.
  Enzyme N6-(dihydrolipoyl)lysine => Enzyme N6-(lipoyl)lysine. Enzyme N6-(dihydrolipoyl)lysine + NAD+ <=> Enzyme N6-(lipoyl)lysine + NADH + H+ (R07618, EC 1.8.1.4). Catalysed by dihydrolipoyl dehydrogenase: ETEC_0112.
  Acetoacetate + Butanoyl-CoA => Acetoacetyl-CoA. Butanoyl-CoA + Acetoacetate <=> Butanoic acid + Acetoacetyl-CoA (R01365, EC 2.8.3.9). Catalysed by acetate CoA/acetoacetate CoA-transferase alpha subunit: ETEC_2355; acetate CoA/acetoacetate CoA-transferase beta subunit: ETEC_2356.

[Modules complete in this genome]
  Lysine degradation, bacteria, L-lysine => succinate (M00956)
